One subsystem of AGORA2 Escherichia coli C 34666, a genome-scale metabolic model of Escherichia coli C 34666, version 2.01: 22 reactions and 39 genes.

reaction | equation | compartment | EC | gene rule | PMID
Aminoacetone:Oxygen Oxidoreductase (Deaminating) (Flavin-Containing) | ammonioacetone + H2O + O2 -> Hydrogen peroxide + methylglyoxal + Ammonium | cytosol | 1.4.3.21, 1.4.3.4, 1.4.3.6 | ECC34666_RS15510 | -
aspartate kinase, irreversible | L-aspartate + ATP -> 4-Phospho-L-aspartate + ADP | cytosol | - | 1116002.3.4985.peg or 1116002.3.5078.peg or 1116002.3.597.peg | -
aspartate-semialdehyde dehydrogenase | L-Aspartate 4-semialdehyde + NADP+ + phosphate <-> 4-Phospho-L-aspartate + H+ + NADPH | cytosol | 1.2.1.11 | 1116002.3.3220_2.peg or 1116002.3.4418_2.peg | -
choline dehydrogenase | Choline + NAD+ -> betaine aldehyde + H+ + NADH | cytosol | 1.1.1.-, 1.1.1.1 | (ECC34666_RS21530 or WP_001415739.1) or (ECC34666_RS15100 or ECC34666_RS04370 or ECC34666_RS00880 or ECC34666_RS21465 or WP_000855625.1 or WP_000737352.1 or ECC34666_RS16095) | -
betaine-aldehyde dehydrogenase | betaine aldehyde + H2O + NAD+ -> glycine betaine + 2 H+ + NADH | cytosol | 1.2.1.8 | ECC34666_RS21525 | -
betaine-aldehyde dehydrogenase | betaine aldehyde + H2O + NADP+ -> glycine betaine + 2 H+ + NADPH | cytosol | 1.2.1.8 | ECC34666_RS21525 | -
homoserine dehydrogenase (NADH) | L-homoserine + NAD+ <-> L-Aspartate 4-semialdehyde + H+ + NADH | cytosol | 1.1.1.3 | 1116002.3.4985_1.peg or 1116002.3.597_1.peg | -
homoserine dehydrogenase (NADPH) | L-homoserine + NADP+ <-> L-Aspartate 4-semialdehyde + H+ + NADPH | cytosol | 1.1.1.3 | 1116002.3.4985.peg or 1116002.3.597.peg | -
homoserine kinase | ATP + L-homoserine -> ADP + H+ + O-phosphonato-L-homoserine(2-) | cytosol | 2.7.1.39 | 1116002.3.598_6.peg | -
Threonine Synthase | H2O + O-phosphonato-L-homoserine(2-) -> phosphate + L-threonine | cytosol | 4.2.3.1 | 1116002.3.599.peg | -
Threonine aldolase | L-threonine -> Acetaldehyde + Glycine | cytosol | - | 1116002.3.1483.peg | -
glycine-cleavage complex | Glycine + H+ + Lipoylprotein -> S-Aminomethyldihydrolipoylprotein + CO2 | cytosol | 1.4.4.2 | ECC34666_RS07920 | -
glycine cleavage complex | S-Aminomethyldihydrolipoylprotein + 5,6,7,8-Tetrahydrofolate -> Dihydrolipolprotein + 5,10-Methylenetetrahydrofolate + Ammonium | cytosol | 2.1.2.10 | (ECC34666_RS07915 and ECC34666_RS07910) or (ECC34666_RS09895 or WP_001028614.1) | -
glycine-cleavage complex | Dihydrolipolprotein + NAD+ -> H+ + Lipoylprotein + NADH | cytosol | 1.8.1.4 | ECC34666_RS22275 or (ECC34666_RS07915 and ECC34666_RS07920) or (ECC34666_RS07915 and unknown genes | -
Glycine Hydroxymethyltransferase, Reversible | L-serine + 5,6,7,8-Tetrahydrofolate <-> Glycine + H2O + 5,10-Methylenetetrahydrofolate | cytosol | 2.1.2.1 | 1116002.3.3464.peg | -
glycine C-acetyltransferase | Acetyl-CoA + Glycine <-> L-2-amino-3-oxobutanoic acid + CoA | cytosol | 2.3.1.29 | 1116002.3.3937_5.peg or 1116002.3.4655_4.peg | -
L-threonine dehydrogenase | NAD+ + L-threonine -> L-2-amino-3-oxobutanoic acid + H+ + NADH | cytosol | 1.1.1.103 | 1116002.3.4654.peg | -
L-Threonine Deaminase | L-threonine -> 2-Oxobutanoate + Ammonium | cytosol | 4.3.1.19 | 1116002.3.4086_2.peg or 1116002.3.4811_3.peg | -
O-carbamoyl-L-serine ammonia-lyase (decarboxylating; pyruvate-forming) | H2O + H+ + O-Carbamoyl-L-serine <-> CO2 + 2 Ammonium + Pyruvate | cytosol | - | WP_000624302.1 or WP_003957339.1 | -
Phosphoserine Transaminase | 3-phosphonatooxypyruvate(3-) + L-glutamate -> 2-Oxoglutarate + O-Phospho-L-serine | cytosol | 2.6.1.52 | 1116002.3.1536_2.peg | -
Phosphoserine Phosphatase (L-Serine) | H2O + O-Phospho-L-serine -> phosphate + L-serine | cytosol | 3.1.3.3 | 1116002.3.581_4.peg | -
d_Serine deaminase | D-serine -> Ammonium + Pyruvate | cytosol | 4.3.1.18 | ECC34666_RS10550 or WP_024182205.1 | -

Subsystem: Glycine, serine, alanine, and threonine metabolism